A KEGG organism pathway
Organism: Burkholderia sp. FERM BP-3421 (Prokaryotes > Bacteria > Betaproteobacteria > Burkholderia)
Derived from the reference map by orthology, which does not show that the pathway is active here.
Only part of this genome's gene assignments is listed here.

Reaction sequence 1 (genes listed for only part of it)
1) D-Glucose 1-phosphate => dTDP-glucose. Reaction R02328.
2) dTDP-glucose => dTDP-4-oxo-6-deoxy-D-glucose. dTDP-glucose <=> dTDP-4-oxo-6-deoxy-D-glucose + H2O (R06513, EC 4.2.1.46). Catalysed by dTDP-glucose 4,6-dehydratase: rfbB (Bsp3421_003248), rfbB (Bsp3421_005500).
3) dTDP-4-oxo-6-deoxy-D-glucose => dTDP-4-dehydro-beta-L-rhamnose. Reaction R06514.
4) dTDP-4-dehydro-beta-L-rhamnose => dTDP-L-rhamnose. dTDP-L-rhamnose + NADP+ <=> dTDP-4-dehydro-beta-L-rhamnose + NADPH + H+ (R02777, EC 1.1.1.133). Catalysed by dTDP-4-dehydrorhamnose reductase: rfbD (Bsp3421_003249).

The pathway described above: Polyketide sugar unit biosynthesis - Burkholderia sp. FERM BP-3421
KEGG pathway burf00523
Class: Metabolism > Metabolism of terpenoids and polyketides

Modules complete in this genome
  dTDP-L-Rha biosynthesis, Glc-1P => dTDP-L-Rha (M00793)
